Porphyrin and chlorophyll metabolism in an organism or community that the file does not name
Subsystem of 2015_04_16_model (marichards/methanococcus), a genome-scale metabolic model of an organism or community that the file does not name. It holds 36 reactions and 29 genes.
The model file names no subsystems; reactions are grouped by the subsystem or pathway that their identifiers have in BiGG, VMH, KEGG or MetaCyc, so a group may be only a fragment of its pathway.

reaction | equation | compartment | EC | gene rule | PMID
precorrin-6Y:NADP+ oxidoreductase | NADP + Precorrin_6B <=> H + Precorrin_6A + NADPH | cytosol | 1.3.1.54 | mmp0599 | -
S-Adenosyl-L-methionine:uroporphyrin-III C-methyltransferase | 2 H + Siroheme <=> Sirohydrochlorin + Fe2 | cytosol | 4.99.1.4 | mmp0089 | -
sirohydrochlorin cobalt-lyase | Sirohydrochlorin + Co2 + H2 <=> Cobalt-precorrin_2 | cytosol | 4.99.1.3 | mmp0164 | -
S-Adenosyl-L-methionine:uroporphyrin-III C-methyltransferase | NAD + Precorrin_2 <=> H + NADH + Sirohydrochlorin | cytosol | 1.3.1.76, 2.1.1.107 | mmp0966 or mmp0089 | -
Nicotinate-nucleotide:dimethylbenzimidazole | Dimethylbenzimidazole + Nicotinate_ribonucleotide <=> H + Niacin + alpha-Ribazole_5'-phosphate | cytosol | 2.4.2.21 | mmp0338 | -
alpha-ribazole 5-phosphate phosphatase | H2O + alpha-Ribazole_5'-phosphate => H + Phosphate + alpha-Ribazole | cytosol | 3.1.3.73 | - | -
Adenosylcobalamin 5'-phosphate synthase | Adenosylcobinamide-GDP + alpha-Ribazole => GMP + Calomide | cytosol | 2.7.8.26 | mmp0938 | -
5-Aminolevulinate hydro-lyase(adding 5-aminolevulinate and | 2 5-Aminolevulinate => H + 2 H2O + Porphobilinogen | cytosol | 4.2.1.24 | mmp1258 | -
Porphobilinogen ammonia-lyase (polymerizing) | H2O + 4 Porphobilinogen => 4 NH3 + Hydroxymethylbilane | cytosol | 2.5.1.61, 4.3.1.8 | mmp0872 | -
Hydroxymethylbilane hydro-lyase(cyclizing) | Hydroxymethylbilane <=> H2O + UroporphyrinogenIII | cytosol | 4.2.1.75 | mmp0394 | -
S-Adenosyl-L-methionine:uroporphyrin-III C-methyltransferase | 2 S-Adenosyl-L-methionine + UroporphyrinogenIII <=> 2 H + 2 S-Adenosyl-homocysteine + Precorrin_2 | cytosol | 2.1.1.107 | mmp0966 | -
S-Adenosyl-L-methionine:precorrin-4 C20-methyltransferase | H + Precorrin_2 + S-Adenosyl-L-methionine <=> S-Adenosyl-homocysteine + Precorrin_3A | cytosol | 2.1.1.130 | mmp0319 | -
rxn07589 | S-Adenosyl-L-methionine + Cobalt-precorrin_7 <=> CO2 + S-Adenosyl-homocysteine + Cobalt-precorrin_8 | cytosol | 2.1.1.196 | mmp1221 | -
precorrin-8X methylmutase | Cobalt-precorrin_8 <=> Cobyrinate | cytosol | 5.4.1.2 | mmp0330 | -
rxn06979 | 2 H2O + 2 ATP + 2 L-Glutamine + Cobyrinate <=> 2 H + 2 Phosphate + 2 ADP + 2 L-Glutamate + CobIIyrinate_diamide | cytosol | 6.3.1.- | mmp1478 or mmp1477 or mmp0028 | -
cob(II)yrinic acid-a,c-diamide:FMN oxidoreductase | 2 CobIIyrinate_diamide + FMNH2 => 2 H + FMN + 2 CobIyrinate_diamide | cytosol | 1.16.8.1 | mmp0115 | -
L-Glutamate:tRNA(Glu) ligase (AMP-forming) | H + ATP + L-Glutamate + tRNA-Glu => PPi + AMP + L-Glutamyl-tRNA-Glu | cytosol | 6.1.1.17, 6.1.1.24 | mmp1011 | -
L-glutamate-semialdehyde: NADP+ | H + NADPH + L-Glutamyl-tRNA-Glu <=> NADP + L-Glutamate1-semialdehyde + tRNA-Glu | cytosol | 1.2.1.70 | mmp0088 | -
(S)-4-Amino-5-oxopentanoate 4,5-aminomutase | 5-Aminolevulinate <=> L-Glutamate1-semialdehyde | cytosol | 5.4.3.8 | mmp0224 | -
rxn07587 | Cobalt-precorrin_5B + S-Adenosyl-L-methionine <=> H + S-Adenosyl-homocysteine + Cobalt-precorrin_6 | cytosol | 2.1.1.195 | mmp1203 | -
precorrin-6A reductase | H + NADPH + Cobalt-precorrin_6 <=> NADP + Cobalt-precorrin_6B | cytosol | 1.3.1.54 | mmp0599 | -
rxn07588 | S-Adenosyl-L-methionine + Cobalt-precorrin_6B <=> H + S-Adenosyl-homocysteine + Cobalt-precorrin_7 | cytosol | 2.1.1.-, 2.1.1.132 | mmp1227 | -
S-Adenosyl-L-methionine:1-precorrin-6Y C5,15-methyltransferase | Precorrin_6B + 2 S-Adenosyl-L-methionine <=> 2 H + CO2 + 2 S-Adenosyl-homocysteine + Precorrin_8 | cytosol | 2.1.1.132 | mmp1227 or mmp1221 | -
Precorrin 8X 11,12-methylmutase | H + Precorrin_8 <=> Hydrogenobyrinate | cytosol | 5.4.1.2 | mmp0330 | -
S-adenosyl-L-methionine:precorrin-4 C11 methyltransferase | S-Adenosyl-L-methionine + Precorrin_4 <=> H + S-Adenosyl-homocysteine + Precorrin_5 | cytosol | 2.1.1.133 | mmp1662 | -
cobalt-precorrin-4 methyltransferase | S-Adenosyl-L-methionine + Cobalt-precorrin_4 <=> Cobalt-precorrin_5 + S-Adenosyl-homocysteine | cytosol | 2.1.1.133 | mmp1662 | -
rxn07586 | H2O + Cobalt-precorrin_5 <=> H + Cobalt-precorrin_5B + Acetaldehyde | cytosol | 3.7.1.12 | mmp1591 | -
S-Adenosyl-L-methionine:precorrin-3B C17-methyltransferase | S-Adenosyl-L-methionine + Precorrin_3B <=> 2 H + S-Adenosyl-homocysteine + Precorrin_4 | cytosol | 2.1.1.131 | mmp0953 | -
precorrin-3B C17-methyltransferase | S-Adenosyl-L-methionine + Cobalt-precorrin_3 <=> H + S-Adenosyl-homocysteine + Cobalt-precorrin_4 | cytosol | 2.1.1.131 | mmp0953 | -
Uroporphyrinogen-III carboxy-lyase | 4 H + UroporphyrinogenIII => 4 CO2 + CoproporphyrinogenIII | cytosol | 4.1.1.37 | mmp0830 and mmp1150 | -
L-threonine-O-3-phosphate carboxy-lyase | H + L-Threonine_phosphate => CO2 + R-1-Aminopropan-2-yl_phosphate | cytosol | 4.1.1.81 | mmp0231 | -
ATP:cobinamide Cobeta-adenosyltransferase | ATP + H2 + Cobinamide => 2 H + Triphosphate + Adenosyl_cobinamide | cytosol | 2.5.1.17 | - | -
Adenosyl cobinamide kinase | ATP + Adenosyl_cobinamide => H + ADP + Adenosyl_cobinamide_phosphate | cytosol | 2.7.1.156 | - | -
Adenosyl cobinamide phosphate guanyltransferase | H + GTP + Adenosyl_cobinamide_phosphate => PPi + Adenosylcobinamide-GDP | cytosol | 2.7.7.62 | - | -
adenosylcobyric acid:(R)-1-aminopropan-2-ol ligase (ADP-forming) | H + Phosphate + ADP + Adenosyl_cobinamide => ATP + Adenosylcobyric_acid + 1-Aminopropan-2-ol | cytosol | 6.3.1.10 | mmp0951 | -
adenosylcobyric acid synthase (glutamine-hydrolysing) | 4 H2O + 4 ATP + 4 L-Glutamine + Adenosyl_cobyrinate_diamide => 4 H + 4 Phosphate + 4 ADP + 4 L-Glutamate + Adenosylcobyric_acid | cytosol | 6.3.5.10 | mmp1215 | -